Cysteine and methionine metabolism in Saccharomyces cerevisiae S288C
Subsystem of The Consensus Genome-Scale Metabolic Model of Yeast (hongzhonglu/digital_cell_course), a genome-scale metabolic model of Saccharomyces cerevisiae S288C. It holds 27 reactions and 31 genes.

1. 5'-methylthioadenosine phosphorylase, EC 2.4.2.28
   5'-S-methyl-5'-thioadenosine + phosphate -> adenine + S-methyl-5-thio-alpha-D-ribose 1-phosphate  (cytoplasm)
   Genes: MEU1
   Evidence: PMID 14506228

2. 5-methylthioribose-1-phosphate isomerase
   S-methyl-5-thio-alpha-D-ribose 1-phosphate <-> S-methyl-5-thio-D-ribulose 1-phosphate  (cytoplasm)
   Genes: MRI1
   Evidence: PMID 14506228

3. 5-methylthio-5-deoxy-D-ribulose 1-phosphate dehydratase
   S-methyl-5-thio-D-ribulose 1-phosphate -> 5-(methylsulfanyl)-2,3-dioxopentyl phosphate + H2O  (cytoplasm)
   Genes: MDE1
   Evidence: PMID 14506228
   Note: MetaNetX ID curated (PR #220)

4. 2,3-diketo-5-methylthio-1-phosphopentane degradation reaction, EC 1.13.11.54, 3.1.3.77
   5-(methylsulfanyl)-2,3-dioxopentyl phosphate + 3 H2O -> 4-methylthio-2-oxobutanoate + formate + 6 H+ + phosphate  (cytoplasm)
   Genes: UTR4 and ADI1
   Evidence: PMID 14506228

5. 2-keto-4-methylthiobutyrate transamination
   4-methylthio-2-oxobutanoate + L-glutamate -> 2-oxoglutarate + L-methionine  (cytoplasm)
   Genes: BAT1 or BAT2 or ARO8 or ARO9
   Evidence: PMID 14506228

6. 2-aminobutanoate:2-oxoglutarate aminotransferase, EC 2.6.1.42
   2-oxobutanoate + L-glutamate <-> 2-oxoglutarate + 2-aminobutanoate  (cytoplasm)
   Note: added after the Biolog update (PR #149); 2-aminobutanoate_N Source

7. methionine adenosyltransferase, EC 2.5.1.6
   ATP + H2O + L-methionine -> diphosphate + phosphate + S-adenosyl-L-methionine  (cytoplasm)
   Genes: SAM2 or SAM1
   Evidence: PMID 194884

8. diphthine synthase, EC 2.1.1.314
   2-(3-amino-3-carboxypropyl)-L-histidine + S-adenosyl-L-methionine -> 2-[3-carboxy-3-(methylammonio)propyl]-L-histidine + H+ + S-adenosyl-L-homocysteine  (cytoplasm)
   Genes: DPH5
   Evidence: PMID 1508200

9. adenosylhomocysteinase, EC 3.3.1.1
   H2O + S-adenosyl-L-homocysteine -> adenosine + L-homocysteine  (cytoplasm)
   Genes: SAH1
   Evidence: PMID 15556636

10. homocysteine S-methyltransferase, EC 2.1.1.10
   L-homocysteine + S-adenosyl-L-methionine -> H+ + L-methionine + S-adenosyl-L-homocysteine  (cytoplasm)
   Genes: MHT1 or SAM4
   Evidence: PMID 11013242

11. L-methionine:thioredoxin-disulfide S-oxidoreductase, EC 1.8.4.11
   H2O + L-methionine + TRX1 disulphide <-> H+ + TRX1 + L-methionine (S)-S-oxide  (cytoplasm)
   Genes: MXR1
   Note: added after new annotation (PR #142) | alternative MetaNetX ID MNXR139547 (PR #220) | model.S(601,3553) curated (PR #222)

12. N-Acyl-Aliphatic-L-Amino Acid Amidohydrolase, EC 3.5.1.14
   H2O + N(alpha)-acetyl-L-methionine <-> acetate + L-methionine  (cytoplasm)
   Note: added after the Biolog update (PR #149); N(alpha)-acetyl-L-methionine_S Source

13. methionine synthase, EC 2.1.1.14
   5-methyltetrahydrofolate + L-homocysteine -> L-methionine + THF  (cytoplasm)
   Genes: MET6
   Evidence: PMID 16083849
   Note: model.S(601,584) curated (PR #222)

14. O4-succinyl-L-homoserine:hydrogen sulfide S-(3-amino-3-carboxypropyl)transferase; O-succinyl-L-homoserine succinate-lyase (adding hydrogen sulfide), EC 2.5.1.-, 2.5.1.48
   hydrogen sulfide + O-succinyl-L-homoserine <-> L-homocysteine + succinate  (cytoplasm)
   Genes: STR2 or HSU1 or YML082W
   Note: added after the Biolog update (PR #149); rhea:27826;L-methionine_N Source

15. O-succinylhomoserine lyase (L-cysteine), EC 4.4.1.1
   L-cysteine + O-succinyl-L-homoserine <-> H+ + L-cystathionine + succinate  (cytoplasm)
   Genes: HSU1 or YML082W or CYS3
   Evidence: PMID 8511969

16. cystathionine b-lyase, EC 4.4.1.8
   H2O + L-cystathionine -> ammonium + L-homocysteine + pyruvate  (cytoplasm)
   Genes: IRC7 or STR3
   Evidence: PMID 10922376

17. cystathionine g-lyase, EC 4.4.1.1
   H2O + L-cystathionine -> 2-oxobutanoate + ammonium + L-cysteine  (cytoplasm)
   Genes: CYS3
   Evidence: PMID 1577698

18. cystathionine gamma-synthase, EC 2.5.1.48
   L-cysteine + O-acetyl-L-homoserine -> acetate + H+ + L-cystathionine  (cytoplasm)
   Genes: STR2
   Evidence: PMID 10821189

19. Amino-Acid N-Acetyltransferase
   CoA + H+ + N-acetyl-L-cysteine <-> acetyl-CoA + L-cysteine  (cytoplasm)
   Note: added after the Biolog update (PR #149); bigg:RE2223M;N-acetyl-L-cysteine_S Source

20. homoserine O-trans-acetylase, EC 2.3.1.31
   acetyl-CoA + L-homoserine -> CoA + O-acetyl-L-homoserine  (cytoplasm)
   Genes: MET2
   Evidence: PMID 16232856

21. serine O-acetyltransferase
   acetyl-CoA + L-serine -> CoA + O-acetyl-L-serine  (cytoplasm)
   Genes: ARD1 and NAT1 and NAT5
   Evidence: PMID 8335636

22. cysteine synthase, EC 2.5.1.47, 2.5.1.49
   hydrogen sulfide + O-acetyl-L-serine -> acetate + L-cysteine  (cytoplasm)
   Genes: MET17
   Evidence: PMID 21623372, 7765825
   Note: model.S(601,277) curated (PR #222)

23. O3-acetyl-L-serine:hydrogen-sulfide 2-amino-2-carboxyethyltransferase; O3-acetyl-L-serine acetate-lyase (adding hydrogen sulfide), EC 2.5.1.47
   O-acetyl-L-serine + hydrogen sulfide <-> acetate + L-cysteine  (mitochondrion)
   Genes: MCY1
   Note: added after new annotation (PR #142)

24. O-Succinyl-L-homoserine succinate-lyase (deaminating; 2-oxobutanoate-forming), EC 2.5.1.48
   H2O + O-succinyl-L-homoserine -> 2-oxobutanoate + ammonium + H+ + succinate  (cytoplasm)
   Genes: HSU1 or YML082W
   Note: added after new annotation (PR #142) | rxnDirection curated (PR #227)

25. Iron sulfur cluster assembly protein 2, mitochondrial (Iron sulfur cluster scaffold protein 2)
   S-sulfanyl-[L-cysteine desulfurase] + [disordered-form [Fe-S] cluster scaffold protein] -> S-sulfanyl-[cysteine desulfurase]-[disordered-form scaffold protein] complex  (mitochondrion)
   Genes: ISU2 or ISU1
   Note: added after new annotation (PR #142)

26. 3-Sulfino-L-alanine 4-carboxy-lyase, EC 3.13.1.-
   H2O + 3-sulfino-L-alanine -> H+ + L-alanine + sulphite  (cytoplasm)
   Note: added after the Biolog update (PR #149); rhea:28278;3-sulfino-L-alanine_S Source | model.S(601,3735) curated (PR #222)

27. L-cysteate bisulfite-lyase (deaminating), EC 4.4.1.25
   H2O + L-cysteate -> ammonium + H+ + pyruvate + sulphite  (cytoplasm)
   Note: added after the Biolog update (PR #149); rhea:13441;L-cysteate_S Source | model.S(601,3772) curated (PR #222)